One subsystem of PJ (cumbof/muODE), a genome-scale metabolic model of an organism or community that the file does not name: 4 reactions and 4 genes.

reaction | equation | compartment | EC | gene rule | PMID
acetyl-CoA:phosphate acetyltransferase | Phosphate + Acetyl-CoA <=> CoA + Acetylphosphate | cytosol | 2.3.1.8 | CP102285_1_2867 | -
ATP:acetate phosphotransferase | ATP + Acetate <=> ADP + Acetylphosphate | cytosol | 2.7.2.1 | CP102285_1_2866 or CP102285_1_3835 | -
ATP:propanoate phosphotransferase | ATP + Propionate <=> ADP + Propionyl phosphate | cytosol | 2.7.2.15, 2.7.2.1 | CP102285_1_2866 or CP102285_1_3835 | -
Butyryl-CoA dehydrogenase (Etf complex) | 2 NADH + 2 Oxidizedferredoxin + Crotonyl-CoA => 2 NAD + Butyryl-CoA + 2 Reducedferredoxin | cytosol | 1.3.1.109 | CP102285_1_2094 | -

Genes: CP102285_1_2867, CP102285_1_2866, CP102285_1_3835, CP102285_1_2094

Subsystem: L-lysine fermentation to acetate and butanoate